One subsystem of Dyadobacter_sp_SG02 (AuReMe/HoloInteract), a genome-scale metabolic model of Dyadobacter sp. SG02: 6 reactions and 11 genes.

1. phosphopyruvate hydratase
   2-phospho-D-glycerate ⇌ phosphoenolpyruvate + H2O  (cytosol)
   Genes: BMW93_RS19430

2. pyruvate kinase
   H+ + phosphoenolpyruvate + ADP → pyruvate + ATP  (cytosol)
   Genes: BMW93_RS22870

3. 2,3-bisphosphoglycerate-independent phosphoglycerate mutase
   2-phospho-D-glycerate ⇌ 3-phospho-D-glycerate  (cytosol)
   Genes: BMW93_RS19440

4. glucose 1-dehydrogenase
   D-glucopyranose + NADP+ → D-glucono-1,5-lactone + NADPH + H+  (cytosol)
   Genes: (BMW93_RS31995) or (BMW93_RS05280) or (BMW93_RS20865) or (BMW93_RS10065) or (BMW93_RS17685) or (BMW93_RS21365)

5. D-Glucono-1,5-lactone lactonohydrolase
   D-glucono-1,5-lactone + H2O → H+ + D-gluconate  (cytosol)

6. bifunctional 4-hydroxy-2-oxoglutarate aldolase/2-dehydro-3-deoxy-phosphogluconate aldolase
   2-dehydro-3-deoxy-D-gluconate 6-phosphate → D-glyceraldehyde 3-phosphate + pyruvate  (cytosol)
   Genes: (BMW93_RS11275) or (BMW93_RS27550)

Subsystem: Entner-Doudoroff pathway III (semi-phosphorylative)